One subsystem of Path2Models BMID000000142173, a genome-scale metabolic model of Riemerella anatipestifer RA-CH-2: 61 reactions and 38 genes.
The model assigns no subsystems; reactions are grouped by the KEGG pathway of their KEGG reaction, so a group may be only a fragment of its pathway. Arrows are two-way because the pipeline did not curate directions.

reaction | equation | compartment | EC | gene rule | PMID
ATP:UMP phosphotransferase | UDP + ADP <-> ATP + UMP(2-) | intracellular | 2.7.4.14, 2.7.4.22, 2.7.4.25, 2.7.4.4 | G148_1638 or G148_1095 | -
UMP:diphosphate phospho-alpha-D-ribosyltransferase | uracil + 5-phosphoribosyl diphosphate <-> diphosphate(3-) + UMP(2-) | intracellular | 2.4.2.9 | G148_0026 | -
Orotidine-5'-phosphate:diphosphate phospho-alpha-D-ribosyl-transferase | orotate + 5-phosphoribosyl diphosphate <-> diphosphate(3-) + orotidine 5'-phosphate(3-) | intracellular | 2.4.2.10 | G148_1442 | -
orotidine-5'-phosphate carboxy-lyase (UMP-forming) | H(+) + orotidine 5'-phosphate(3-) <-> CO(2) + UMP(2-) | intracellular | 4.1.1.23 | G148_1442 | -
ATP:uridine 5'-phosphotransferase | H(+) + ADP + UMP(2-) <-> uridine + ATP | intracellular | 2.7.1.48 | G148_1367 | -
UTP:uridine 5'-phosphotransferase | 2 H(+) + UDP + UMP(2-) <-> UTP (3-) + uridine | intracellular | 2.7.1.48 | G148_1367 | -
GTP:uridine 5'-phosphotransferase | H(+) + uridine + GTP <-> H(+) + GDP(2-) + UMP(2-) | intracellular | 2.7.1.48 | G148_1367 | -
GTP:cytidine 5'-phosphotransferase | H(+) + cytidine + GTP <-> H(+) + GDP(2-) + CMP | intracellular | 2.7.1.-, 2.7.1.48 | G148_1367 | -
ITP:uridine 5'-phosphotransferase | 2 H(+) + UMP(2-) + IDP <-> uridine + ITP(3-) | intracellular | 2.7.1.48 | G148_1367 | -
ITP:cytidine 5'-phosphotransferase | 2 H(+) + CMP + IDP <-> cytidine + ITP(3-) | intracellular | 2.7.1.48 | G148_1367 | -
ATP:cytidine 5'-phosphotransferase | H(+) + CMP + ADP <-> ATP + cytidine | intracellular | 2.7.1.-, 2.7.1.48, 2.7.1.76 | G148_1367 | -
UTP:cytidine 5'-phosphotransferase | 2 H(+) + UDP + CMP <-> UTP (3-) + cytidine | intracellular | 2.7.1.48 | G148_1367 | -
dATP:cytidine 5'-phosphotransferase | H(+) + CMP + dADP <-> dATP + cytidine | intracellular | 2.7.1.48 | G148_1367 | -
dGTP:cytidine 5'-phosphotransferase | 2 H(+) + CMP + dGDP <-> cytidine + dGTP(3-) | intracellular | 2.7.1.48 | G148_1367 | -
dTTP:cytidine 5'-phosphotransferase | 2 H(+) + dTDP + CMP <-> cytidine + dTTP(3-) | intracellular | 2.7.1.48 | G148_1367 | -
dCTP:cytidine 5'-phosphotransferase | 2 H(+) + CMP + dCDP <-> cytidine + dCTP(3-) | intracellular | 2.7.1.48 | G148_1367 | -
dUTP:cytidine 5'-phosphotransferase | 2 H(+) + CMP + dUDP <-> cytidine + dUTP(3-) | intracellular | 2.7.1.48 | G148_1367 | -
Cytidine-5'-monophosphate phosphohydrolase | H2O + CMP <-> cytidine + phosphate | intracellular | 3.1.3.1, 3.1.3.2, 3.1.3.5 | G148_0428 or G148_1192 | -
Cytidine aminohydrolase | H(+) + H2O + cytidine <-> NH4(+) + uridine | intracellular | 3.5.4.5 | G148_1283 | -
UTP:ammonia ligase (ADP-forming) | 2 H(+) + CTP(3-) + ADP + phosphate <-> UTP (3-) + NH4(+) + ATP | intracellular | 6.3.4.2 | G148_0843 | -
dCMP aminohydrolase | H(+) + H2O + dCMP(2-) <-> NH4(+) + dUMP | intracellular | 3.5.4.12, 3.5.4.14 | G148_0131 | -
ATP:deoxyuridine 5'-phosphotransferase | H(+) + dUMP + ADP <-> ATP + 2'-deoxyuridine | intracellular | 2.7.1.21, 2.7.1.76 | G148_0445 | -
Deoxycytidine aminohydrolase | H(+) + H2O + 2'-deoxycytidine <-> NH4(+) + 2'-deoxyuridine | intracellular | 3.5.4.14, 3.5.4.5 | G148_1283 | -
deoxyuridine:orthophosphate 2-deoxy-D-ribosyltransferase | 2'-deoxyuridine + phosphate <-> uracil + 2-deoxy-alpha-D-ribose 1-phosphate(2-) | intracellular | 2.4.2.1, 2.4.2.2, 2.4.2.23, 2.4.2.4 | G148_0959 | -
Uridine:phosphate alpha-D-ribosyltransferase | uridine + phosphate <-> uracil + alpha-D-ribose 1-phosphate(2-) | intracellular | 2.4.2.2, 2.4.2.3 | G148_1408 | -
5,10-Methylenetetrahydrofolate:dUMP C-methyltransferase | (6R)-5,10-methylenetetrahydrofolate + dUMP <-> dTMP + dihydrofolate(2-) | intracellular | 2.1.1.45 | G148_1012 | -
Thymidylate 5'-phosphohydrolase | H2O + dTMP <-> thymidine + phosphate | intracellular | 3.1.3.35, 3.1.3.5 | G148_0428 or G148_1192 | -
ATP:thymidine 5'-phosphotransferase | H(+) + dTMP + ADP <-> ATP + thymidine | intracellular | 2.7.1.21 | G148_0445 | -
dUTP nucleotidohydrolase | H2O + dUTP(3-) <-> H(+) + diphosphate(3-) + dUMP | intracellular | 3.6.1.19, 3.6.1.23 | G148_1557 or G148_1929 | -
UTP:RNA uridylyltransferase | diphosphate(3-) + A 3'-phosphopolynucleotide <-> UTP (3-) + A 3'-phosphopolynucleotide | intracellular | 2.7.7.48, 2.7.7.52, 2.7.7.6 | G148_0031 or G148_0032 or G148_0739 | -
polyribonucleotide:phosphate uridylyltransferase | UDP + A 3'-phosphopolynucleotide <-> A 3'-phosphopolynucleotide + phosphate | intracellular | 2.7.7.8 | G148_0994 | -
CTP:RNA cytidylyltransferase (DNA-directed) | A 3'-phosphopolynucleotide + CTP(3-) <-> diphosphate(3-) + A 3'-phosphopolynucleotide | intracellular | 2.7.7.48, 2.7.7.6 | G148_0031 or G148_0032 or G148_0739 | -
polyribonucleotide:phosphate cytidylyltransferase | CDP + A 3'-phosphopolynucleotide <-> A 3'-phosphopolynucleotide + phosphate | intracellular | 2.7.7.8 | G148_0994 | -
Deoxycytidine triphosphate:DNA deoxynucleotidyltransferase (DNA-directed) | diphosphate(3-) + DNA <-> dCTP(3-) + DNA | intracellular | 2.7.7.7 | G148_0285 or G148_0996 or G148_1070 or G148_1105 or G148_1246 or G148_1419 or G148_1495 or G148_1543 | -
dCTP:uridine 5'-phosphotransferase | 2 H(+) + dCDP + UMP(2-) <-> uridine + dCTP(3-) | intracellular | 2.7.1.48 | G148_1367 | -
ATP:dCDP phosphotransferase | H(+) + ATP + dCDP <-> dCTP(3-) + ADP | intracellular | 2.7.4.6 | G148_1878 | -
dATP:uridine 5'-phosphotransferase | H(+) + dADP + UMP(2-) <-> dATP + uridine | intracellular | 2.7.1.48 | G148_1367 | -
dGTP:uridine 5'-phosphotransferase | 2 H(+) + dGDP + UMP(2-) <-> uridine + dGTP(3-) | intracellular | 2.7.1.48 | G148_1367 | -
dTTP:uridine 5'-phosphotransferase | 2 H(+) + dTDP + UMP(2-) <-> uridine + dTTP(3-) | intracellular | 2.7.1.48 | G148_1367 | -
deoxythymidine triphosphate:DNA deoxynucleotidyltransferase (DNA-directed) | diphosphate(3-) + DNA <-> dTTP(3-) + DNA | intracellular | 2.7.7.7 | G148_0285 or G148_0996 or G148_1070 or G148_1105 or G148_1246 or G148_1419 or G148_1495 or G148_1543 | -
ATP:dTDP phosphotransferase | H(+) + dTDP + ATP <-> dTTP(3-) + ADP | intracellular | 2.7.4.6 | G148_1878 | -
dUTP:uridine 5'-phosphotransferase | 2 H(+) + dUDP + UMP(2-) <-> uridine + dUTP(3-) | intracellular | 2.7.1.48 | G148_1367 | -
ATP:dUDP phosphotransferase | H(+) + ATP + dUDP <-> dUTP(3-) + ADP | intracellular | 2.7.4.6 | G148_1878 | -
Uridine 5'-monophosphate phosphohydrolase | H2O + UMP(2-) <-> uridine + phosphate | intracellular | 3.1.3.1, 3.1.3.2, 3.1.3.25, 3.1.3.31, 3.1.3.5, 3.1.4.16 | G148_0428 or G148_1192 | -
Uridine triphosphate pyrophosphohydrolase | H(+) + diphosphate(3-) + UMP(2-) <-> UTP (3-) + H2O | intracellular | 3.1.3.31, 3.1.4.1, 3.6.1.19, 3.6.1.23, 3.6.1.8, 3.6.1.9 | G148_1557 or G148_1929 | -
ATP:UDP phosphotransferase | H(+) + UDP + ATP <-> UTP (3-) + ADP | intracellular | 2.7.4.6 | G148_1878 | -
UTP:L-glutamine amido-ligase (ADP-forming) | 2 H(+) + CTP(3-) + ADP + L-glutamate + phosphate <-> UTP (3-) + H2O + ATP + L-glutamine zwitterion | intracellular | 6.3.4.2 | G148_0843 | -
hydrogen-carbonate:L-glutamine amido-ligase (ADP-forming, carbamate-phosphorylating) | H2O + 2 ATP + L-glutamine zwitterion + bicarbonate <-> 2 H(+) + carbamoyl phosphate(2-) + 2 ADP + L-glutamate + phosphate | intracellular | 6.3.5.5 | G148_1173 or G148_1176 | -
carbamoyl-phosphate:L-aspartate carbamoyltransferase | H(+) + N-carbamoyl-L-aspartate(2-) + phosphate <-> carbamoyl phosphate(2-) + L-aspartate(1-) | intracellular | 2.1.3.2 | G148_1172 | -
(S)-dihydroorotate:fumarate oxidoreductase | orotate + succinate(2-) <-> (S)-dihydroorotate + fumarate(2-) | intracellular | 1.3.98.1 | G148_0045 | -
(S)-dihydroorotate amidohydrolase | H2O + (S)-dihydroorotate <-> H(+) + N-carbamoyl-L-aspartate(2-) | intracellular | 3.5.2.3 | G148_0755 | -
(S)-dihydroorotate:quinone oxidoreductase | orotate + a quinol <-> a quinone + (S)-dihydroorotate | intracellular | 1.3.5.2 | G148_0045 | -
(S)-dihydroorotate:NAD+ oxidoreductase | H(+) + NADH(2-) + orotate <-> (S)-dihydroorotate + NAD(+) | intracellular | 1.3.1.14, 1.3.3.2, 1.3.99.11 | G148_0045 | -
ATP:CDP phosphotransferase | H(+) + CDP + ATP <-> CTP(3-) + ADP | intracellular | 2.7.4.3, 2.7.4.6 | G148_1878 | -
ATP:CMP phosphotransferase | CDP + ADP <-> ATP + CMP | intracellular | 2.7.4.14, 2.7.4.25, 2.7.4.3 | G148_1095 | -
2'-Deoxyuridine 5'-diphosphate:oxidized-thioredoxin 2'-oxidoreductase | thioredoxin + UDP <-> thioredoxin disulfide + H2O + dUDP | intracellular | 1.17.4.1 | G148_0800 or G148_0801 | -
NADPH:oxidized-thioredoxin oxidoreductase | H(+) + thioredoxin disulfide + NADPH <-> thioredoxin + NADP(+) | intracellular | 1.6.4.5, 1.8.1.9 | G148_0825 or G148_1647 | -
2'-Deoxycytidine diphosphate:oxidized-thioredoxin 2'-oxidoreductase | thioredoxin + CDP <-> thioredoxin disulfide + H2O + dCDP | intracellular | 1.17.4.1 | G148_0800 or G148_0801 | -
ATP:dCMP phosphotransferase | dCDP + ADP <-> dCMP(2-) + ATP | intracellular | 2.7.4.14, 2.7.4.25, 2.7.4.- | G148_1095 | -
2'-Deoxycytidine 5'-monophosphate phosphohydrolase | H2O + dCMP(2-) <-> 2'-deoxycytidine + phosphate | intracellular | 3.1.3.-, 3.1.3.5 | G148_0428 or G148_1192 | -
dCDP nucleotidohydrolase | H2O + dCDP <-> H(+) + dCMP(2-) + phosphate | intracellular | 3.6.1.12, 3.6.1.15, 3.6.1.19, 3.6.1.6, 3.6.1.9 | G148_1095 | -

Genes: G148_0800, G148_0801, G148_1638, G148_1095, G148_1173, G148_1176, G148_1172, G148_0755, G148_0045, G148_1442, G148_0994, G148_0031, G148_0032, G148_0739, G148_1878, G148_0843, G148_0026, G148_1367, G148_0428, G148_1192, G148_1408, G148_1283, G148_0825, G148_1647, G148_0285, G148_0996, G148_1070, G148_1105, G148_1246, G148_1419, G148_1495, G148_1543, G148_0131, G148_0445, G148_0959, G148_1012, G148_1557, G148_1929

Subsystem: Pyrimidine metabolism